# Fatty acid metabolism - Rhodoferax sp. AJA081-3
KEGG pathway rhoa01212
Organism: Rhodoferax sp. AJA081-3 (Prokaryotes > Bacteria > Betaproteobacteria > Rhodoferax)
Derived from the reference map by orthology, which does not show that the pathway is active here.
Class: Pathway map

[Fatty acid biosynthesis, elongation (module M00083, complete in this genome)]
(1) Acetyl-[acyl-carrier protein] + Malonyl-[acyl-carrier protein] => Acetoacetyl-[acp]. Acetyl-[acyl-carrier protein] + Malonyl-[acyl-carrier protein] <=> Acetoacetyl-[acp] + CO2 + Acyl-carrier protein (R04355, EC 2.3.1.179, 2.3.1.41). Catalysed by 3-oxoacyl-[acyl-carrier-protein] synthase I: HZ993_05050; 3-oxoacyl-[acyl-carrier-protein] synthase II: HZ993_05035, fabF (HZ993_08275).
(2) Acetoacetyl-[acp] => (3R)-3-Hydroxybutanoyl-[acyl-carrier protein]. (3R)-3-Hydroxybutanoyl-[acyl-carrier protein] + NADP+ <=> Acetoacetyl-[acp] + NADPH + H+ (R04533, EC 1.1.1.100). Catalysed by 3-oxoacyl-[acyl-carrier protein] reductase: HZ993_03505, fabG (HZ993_05040), fabG (HZ993_08285), HZ993_21875.
(3) (3R)-3-Hydroxybutanoyl-[acyl-carrier protein] => But-2-enoyl-[acyl-carrier protein]. (3R)-3-Hydroxybutanoyl-[acyl-carrier protein] <=> But-2-enoyl-[acyl-carrier protein] + H2O (R04428, EC 4.2.1.59). Catalysed by 3-hydroxyacyl-[acyl-carrier-protein] dehydratase: fabZ (HZ993_01135).
(4) But-2-enoyl-[acyl-carrier protein] => Butyryl-[acp]. Butyryl-[acp] + NAD+ <=> But-2-enoyl-[acyl-carrier protein] + NADH + H+ (R04429, EC 1.3.1.9). Catalysed by enoyl-[acyl-carrier protein] reductase I: fabI (HZ993_02425). Alternatively: Butyryl-[acp] + NADP+ <=> But-2-enoyl-[acyl-carrier protein] + NADPH + H+ (R04430, EC 1.3.1.10). Catalysed by enoyl-[acyl-carrier protein] reductase I: fabI.
(5) Butyryl-[acp] + Malonyl-[acyl-carrier protein] => 3-Oxohexanoyl-[acp]. Butyryl-[acp] + Malonyl-[acyl-carrier protein] <=> 3-Oxohexanoyl-[acp] + CO2 + Acyl-carrier protein (R04952, EC 2.3.1.179, 2.3.1.41). Catalysed by 3-oxoacyl-[acyl-carrier-protein] synthase I: HZ993_05050; 3-oxoacyl-[acyl-carrier-protein] synthase II: HZ993_05035, fabF.
(6) 3-Oxohexanoyl-[acp] => (3R)-3-Hydroxyhexanoyl-[acyl-carrier protein]. (3R)-3-Hydroxyhexanoyl-[acyl-carrier protein] + NADP+ <=> 3-Oxohexanoyl-[acp] + NADPH + H+ (R04953, EC 1.1.1.100). Catalysed by 3-oxoacyl-[acyl-carrier protein] reductase: HZ993_03505, fabG, HZ993_21875.
(7) (3R)-3-Hydroxyhexanoyl-[acyl-carrier protein] => trans-Hex-2-enoyl-[acp]. (3R)-3-Hydroxyhexanoyl-[acyl-carrier protein] <=> trans-Hex-2-enoyl-[acp] + H2O (R04954, EC 4.2.1.59). Catalysed by 3-hydroxyacyl-[acyl-carrier-protein] dehydratase: fabZ.
(8) trans-Hex-2-enoyl-[acp] => Hexanoyl-[acp]. Hexanoyl-[acp] + NAD+ <=> trans-Hex-2-enoyl-[acp] + NADH + H+ (R04955, EC 1.3.1.9). Catalysed by enoyl-[acyl-carrier protein] reductase I: fabI. Alternatively: Hexanoyl-[acp] + NADP+ <=> trans-Hex-2-enoyl-[acp] + NADPH + H+ (R04956, EC 1.3.1.10). Catalysed by enoyl-[acyl-carrier protein] reductase I: fabI.
(9) Hexanoyl-[acp] + Malonyl-[acyl-carrier protein] => 3-Oxooctanoyl-[acp]. Hexanoyl-[acp] + Malonyl-[acyl-carrier protein] <=> 3-Oxooctanoyl-[acp] + CO2 + Acyl-carrier protein (R04957, EC 2.3.1.179, 2.3.1.41). Catalysed by 3-oxoacyl-[acyl-carrier-protein] synthase I: HZ993_05050; 3-oxoacyl-[acyl-carrier-protein] synthase II: HZ993_05035, fabF.
(10) 3-Oxooctanoyl-[acp] => (3R)-3-Hydroxyoctanoyl-[acyl-carrier protein]. (3R)-3-Hydroxyoctanoyl-[acyl-carrier protein] + NADP+ <=> 3-Oxooctanoyl-[acp] + NADPH + H+ (R04536, EC 1.1.1.100). Catalysed by 3-oxoacyl-[acyl-carrier protein] reductase: HZ993_03505, fabG, HZ993_21875.
(11) (3R)-3-Hydroxyoctanoyl-[acyl-carrier protein] => trans-Oct-2-enoyl-[acp]. (3R)-3-Hydroxyoctanoyl-[acyl-carrier protein] <=> trans-Oct-2-enoyl-[acp] + H2O (R04537, EC 4.2.1.59). Catalysed by 3-hydroxyacyl-[acyl-carrier-protein] dehydratase: fabZ.
(12) trans-Oct-2-enoyl-[acp] => Octanoyl-[acp]. Octanoyl-[acp] + NAD+ <=> trans-Oct-2-enoyl-[acp] + NADH + H+ (R04958, EC 1.3.1.9). Catalysed by enoyl-[acyl-carrier protein] reductase I: fabI. Alternatively: Octanoyl-[acp] + NADP+ <=> trans-Oct-2-enoyl-[acp] + NADPH + H+ (R04959, EC 1.3.1.10). Catalysed by enoyl-[acyl-carrier protein] reductase I: fabI.
(13) Octanoyl-[acp] + Malonyl-[acyl-carrier protein] => 3-Oxodecanoyl-[acp]. Octanoyl-[acp] + Malonyl-[acyl-carrier protein] <=> 3-Oxodecanoyl-[acp] + CO2 + Acyl-carrier protein (R04960, EC 2.3.1.179, 2.3.1.41). Catalysed by 3-oxoacyl-[acyl-carrier-protein] synthase I: HZ993_05050; 3-oxoacyl-[acyl-carrier-protein] synthase II: HZ993_05035, fabF.
(14) 3-Oxodecanoyl-[acp] => (3R)-3-Hydroxydecanoyl-[acyl-carrier protein]. (3R)-3-Hydroxydecanoyl-[acyl-carrier protein] + NADP+ <=> 3-Oxodecanoyl-[acp] + NADPH (R04534, EC 1.1.1.100). Catalysed by 3-oxoacyl-[acyl-carrier protein] reductase: HZ993_03505, fabG, HZ993_21875.
(15) (3R)-3-Hydroxydecanoyl-[acyl-carrier protein] => trans-Dec-2-enoyl-[acp]. (3R)-3-Hydroxydecanoyl-[acyl-carrier protein] <=> trans-Dec-2-enoyl-[acp] + H2O (R04535, EC 4.2.1.59). Catalysed by 3-hydroxyacyl-[acyl-carrier-protein] dehydratase: fabZ.
(16) trans-Dec-2-enoyl-[acp] => Decanoyl-[acp]. Decanoyl-[acp] + NAD+ <=> trans-Dec-2-enoyl-[acp] + NADH + H+ (R04961, EC 1.3.1.9). Catalysed by enoyl-[acyl-carrier protein] reductase I: fabI. Alternatively: Decanoyl-[acp] + NADP+ <=> trans-Dec-2-enoyl-[acp] + NADPH + H+ (R04962, EC 1.3.1.10). Catalysed by enoyl-[acyl-carrier protein] reductase I: fabI.
(17) Decanoyl-[acp] + Malonyl-[acyl-carrier protein] => 3-Oxododecanoyl-[acp]. Decanoyl-[acp] + Malonyl-[acyl-carrier protein] <=> 3-Oxododecanoyl-[acp] + CO2 + Acyl-carrier protein (R04963, EC 2.3.1.179, 2.3.1.41). Catalysed by 3-oxoacyl-[acyl-carrier-protein] synthase I: HZ993_05050; 3-oxoacyl-[acyl-carrier-protein] synthase II: HZ993_05035, fabF.
(18) 3-Oxododecanoyl-[acp] => (3R)-3-Hydroxydodecanoyl-[acyl-carrier protein]. (3R)-3-Hydroxydodecanoyl-[acyl-carrier protein] + NADP+ <=> 3-Oxododecanoyl-[acp] + NADPH + H+ (R04964, EC 1.1.1.100). Catalysed by 3-oxoacyl-[acyl-carrier protein] reductase: HZ993_03505, fabG, HZ993_21875.
(19) (3R)-3-Hydroxydodecanoyl-[acyl-carrier protein] => trans-Dodec-2-enoyl-[acp]. (3R)-3-Hydroxydodecanoyl-[acyl-carrier protein] <=> trans-Dodec-2-enoyl-[acp] + H2O (R04965, EC 4.2.1.59). Catalysed by 3-hydroxyacyl-[acyl-carrier-protein] dehydratase: fabZ.
(20) trans-Dodec-2-enoyl-[acp] => Dodecanoyl-[acyl-carrier protein]. Dodecanoyl-[acyl-carrier protein] + NAD+ <=> trans-Dodec-2-enoyl-[acp] + NADH + H+ (R04724, EC 1.3.1.9). Catalysed by enoyl-[acyl-carrier protein] reductase I: fabI. Alternatively: Dodecanoyl-[acyl-carrier protein] + NADP+ <=> trans-Dodec-2-enoyl-[acp] + NADPH + H+ (R04725, EC 1.3.1.10). Catalysed by enoyl-[acyl-carrier protein] reductase I: fabI.
(21) Dodecanoyl-[acyl-carrier protein] + Malonyl-[acyl-carrier protein] => 3-Oxotetradecanoyl-[acp]. Dodecanoyl-[acyl-carrier protein] + Malonyl-[acyl-carrier protein] <=> 3-Oxotetradecanoyl-[acp] + CO2 + Acyl-carrier protein (R04726, EC 2.3.1.179, 2.3.1.41). Catalysed by 3-oxoacyl-[acyl-carrier-protein] synthase I: HZ993_05050; 3-oxoacyl-[acyl-carrier-protein] synthase II: HZ993_05035, fabF.
(22) 3-Oxotetradecanoyl-[acp] => (3R)-3-Hydroxytetradecanoyl-[acyl-carrier protein]. (3R)-3-Hydroxytetradecanoyl-[acyl-carrier protein] + NADP+ <=> 3-Oxotetradecanoyl-[acp] + NADPH + H+ (R04566, EC 1.1.1.100). Catalysed by 3-oxoacyl-[acyl-carrier protein] reductase: HZ993_03505, fabG, HZ993_21875.
(23) (3R)-3-Hydroxytetradecanoyl-[acyl-carrier protein] => trans-Tetradec-2-enoyl-[acp]. (3R)-3-Hydroxytetradecanoyl-[acyl-carrier protein] <=> trans-Tetradec-2-enoyl-[acp] + H2O (R04568, EC 4.2.1.59). Catalysed by 3-hydroxyacyl-[acyl-carrier-protein] dehydratase: fabZ.
(24) trans-Tetradec-2-enoyl-[acp] => Tetradecanoyl-[acp]. Tetradecanoyl-[acp] + NAD+ <=> trans-Tetradec-2-enoyl-[acp] + NADH + H+ (R04966, EC 1.3.1.9). Catalysed by enoyl-[acyl-carrier protein] reductase I: fabI. Alternatively: Tetradecanoyl-[acp] + NADP+ <=> trans-Tetradec-2-enoyl-[acp] + NADPH + H+ (R04967, EC 1.3.1.10). Catalysed by enoyl-[acyl-carrier protein] reductase I: fabI.
(25) Tetradecanoyl-[acp] + Malonyl-[acyl-carrier protein] => 3-Oxohexadecanoyl-[acp]. Tetradecanoyl-[acp] + Malonyl-[acyl-carrier protein] <=> 3-Oxohexadecanoyl-[acp] + CO2 + Acyl-carrier protein (R04968, EC 2.3.1.179, 2.3.1.41). Catalysed by 3-oxoacyl-[acyl-carrier-protein] synthase I: HZ993_05050; 3-oxoacyl-[acyl-carrier-protein] synthase II: HZ993_05035, fabF.
(26) 3-Oxohexadecanoyl-[acp] => (3R)-3-Hydroxypalmitoyl-[acyl-carrier protein]. (3R)-3-Hydroxypalmitoyl-[acyl-carrier protein] + NADP+ <=> 3-Oxohexadecanoyl-[acp] + NADPH + H+ (R04543, EC 1.1.1.100). Catalysed by 3-oxoacyl-[acyl-carrier protein] reductase: HZ993_03505, fabG, HZ993_21875.
(27) (3R)-3-Hydroxypalmitoyl-[acyl-carrier protein] => trans-Hexadec-2-enoyl-[acp]. (3R)-3-Hydroxypalmitoyl-[acyl-carrier protein] <=> trans-Hexadec-2-enoyl-[acp] + H2O (R04544, EC 4.2.1.59). Catalysed by 3-hydroxyacyl-[acyl-carrier-protein] dehydratase: fabZ.
(28) trans-Hexadec-2-enoyl-[acp] => Hexadecanoyl-[acp]. Hexadecanoyl-[acp] + NAD+ <=> trans-Hexadec-2-enoyl-[acp] + NADH + H+ (R04969, EC 1.3.1.9). Catalysed by enoyl-[acyl-carrier protein] reductase I: fabI. Alternatively: Hexadecanoyl-[acp] + NADP+ <=> trans-Hexadec-2-enoyl-[acp] + NADPH + H+ (R04970, EC 1.3.1.10). Catalysed by enoyl-[acyl-carrier protein] reductase I: fabI.

[beta-Oxidation (module M00087, complete in this genome)]
(1) Palmitoyl-CoA => trans-Hexadec-2-enoyl-CoA. Palmitoyl-CoA + FAD <=> trans-Hexadec-2-enoyl-CoA + FADH2 (R01279, EC 1.3.8.7, 1.3.8.8). Catalysed by acyl-CoA dehydrogenase: HZ993_05755, HZ993_08885, HZ993_18715, HZ993_22155; long-chain-acyl-CoA dehydrogenase: HZ993_01520.
(2) trans-Hexadec-2-enoyl-CoA <=> (S)-3-Hydroxyhexadecanoyl-CoA. (S)-3-Hydroxyhexadecanoyl-CoA <=> trans-Hexadec-2-enoyl-CoA + H2O (R04738, EC 4.2.1.17). Catalysed by enoyl-CoA hydratase: HZ993_19265; 3-hydroxyacyl-CoA dehydrogenase / enoyl-CoA hydratase / 3-hydroxybutyryl-CoA epimerase: HZ993_01510.
(3) (S)-3-Hydroxyhexadecanoyl-CoA <=> 3-Oxopalmitoyl-CoA. (S)-3-Hydroxyhexadecanoyl-CoA + NAD+ <=> 3-Oxopalmitoyl-CoA + NADH + H+ (R04737, EC 1.1.1.35). Catalysed by 3-hydroxyacyl-CoA dehydrogenase / enoyl-CoA hydratase / 3-hydroxybutyryl-CoA epimerase: HZ993_01510; 3-hydroxyacyl-CoA dehydrogenase: HZ993_01830, HZ993_18200.
(4) 3-Oxopalmitoyl-CoA <=> Tetradecanoyl-CoA + Acetyl-CoA. Tetradecanoyl-CoA + Acetyl-CoA <=> CoA + 3-Oxopalmitoyl-CoA (R03991, EC 2.3.1.16). Catalysed by acetyl-CoA acyltransferase: HZ993_01835, HZ993_18210.
(5) Tetradecanoyl-CoA => trans-Tetradec-2-enoyl-CoA. Tetradecanoyl-CoA + FAD <=> trans-Tetradec-2-enoyl-CoA + FADH2 (R03990, EC 1.3.8.7, 1.3.8.8). Catalysed by acyl-CoA dehydrogenase: HZ993_05755, HZ993_08885, HZ993_18715, HZ993_22155; long-chain-acyl-CoA dehydrogenase: HZ993_01520.
(6) trans-Tetradec-2-enoyl-CoA <=> (S)-3-Hydroxytetradecanoyl-CoA. (S)-3-Hydroxytetradecanoyl-CoA <=> trans-Tetradec-2-enoyl-CoA + H2O (R04740, EC 4.2.1.17). Catalysed by enoyl-CoA hydratase: HZ993_19265; 3-hydroxyacyl-CoA dehydrogenase / enoyl-CoA hydratase / 3-hydroxybutyryl-CoA epimerase: HZ993_01510.
(7) (S)-3-Hydroxytetradecanoyl-CoA <=> 3-Oxotetradecanoyl-CoA. (S)-3-Hydroxytetradecanoyl-CoA + NAD+ <=> 3-Oxotetradecanoyl-CoA + NADH (R04739, EC 1.1.1.35). Catalysed by 3-hydroxyacyl-CoA dehydrogenase / enoyl-CoA hydratase / 3-hydroxybutyryl-CoA epimerase: HZ993_01510; 3-hydroxyacyl-CoA dehydrogenase: HZ993_01830, HZ993_18200.
(8) 3-Oxotetradecanoyl-CoA <=> Lauroyl-CoA + Acetyl-CoA. Lauroyl-CoA + Acetyl-CoA <=> CoA + 3-Oxotetradecanoyl-CoA (R03858, EC 2.3.1.16). Catalysed by acetyl-CoA acyltransferase: HZ993_01835, HZ993_18210.
(9) Lauroyl-CoA => 2-trans-Dodecenoyl-CoA. Lauroyl-CoA + FAD <=> 2-trans-Dodecenoyl-CoA + FADH2 (R03857, EC 1.3.8.7, 1.3.8.8). Catalysed by acyl-CoA dehydrogenase: HZ993_05755, HZ993_08885, HZ993_18715, HZ993_22155; long-chain-acyl-CoA dehydrogenase: HZ993_01520.
(10) 2-trans-Dodecenoyl-CoA <=> (S)-3-Hydroxydodecanoyl-CoA. (S)-3-Hydroxydodecanoyl-CoA <=> 2-trans-Dodecenoyl-CoA + H2O (R04170, EC 4.2.1.17). Catalysed by enoyl-CoA hydratase: HZ993_19265; 3-hydroxyacyl-CoA dehydrogenase / enoyl-CoA hydratase / 3-hydroxybutyryl-CoA epimerase: HZ993_01510.
(11) (S)-3-Hydroxydodecanoyl-CoA <=> 3-Oxododecanoyl-CoA. (S)-3-Hydroxydodecanoyl-CoA + NAD+ <=> 3-Oxododecanoyl-CoA + NADH + H+ (R04741, EC 1.1.1.35). Catalysed by 3-hydroxyacyl-CoA dehydrogenase / enoyl-CoA hydratase / 3-hydroxybutyryl-CoA epimerase: HZ993_01510; 3-hydroxyacyl-CoA dehydrogenase: HZ993_01830, HZ993_18200.
(12) 3-Oxododecanoyl-CoA <=> Decanoyl-CoA + Acetyl-CoA. Decanoyl-CoA + Acetyl-CoA <=> CoA + 3-Oxododecanoyl-CoA (R04742, EC 2.3.1.16). Catalysed by acetyl-CoA acyltransferase: HZ993_01835, HZ993_18210.
(13) Decanoyl-CoA => trans-Dec-2-enoyl-CoA. Decanoyl-CoA + FAD <=> trans-Dec-2-enoyl-CoA + FADH2 (R04754, EC 1.3.8.7, 1.3.8.8). Catalysed by acyl-CoA dehydrogenase: HZ993_05755, HZ993_08885, HZ993_18715, HZ993_22155; long-chain-acyl-CoA dehydrogenase: HZ993_01520.
(14) trans-Dec-2-enoyl-CoA <=> (S)-Hydroxydecanoyl-CoA. (S)-Hydroxydecanoyl-CoA <=> trans-Dec-2-enoyl-CoA + H2O (R04744, EC 4.2.1.17). Catalysed by enoyl-CoA hydratase: HZ993_19265; 3-hydroxyacyl-CoA dehydrogenase / enoyl-CoA hydratase / 3-hydroxybutyryl-CoA epimerase: HZ993_01510.
(15) (S)-Hydroxydecanoyl-CoA <=> 3-Oxodecanoyl-CoA. (S)-Hydroxydecanoyl-CoA + NAD+ <=> 3-Oxodecanoyl-CoA + NADH + H+ (R04743, EC 1.1.1.35). Catalysed by 3-hydroxyacyl-CoA dehydrogenase: HZ993_01830, HZ993_18200.
(16) 3-Oxodecanoyl-CoA <=> Octanoyl-CoA + Acetyl-CoA. Octanoyl-CoA + Acetyl-CoA <=> CoA + 3-Oxodecanoyl-CoA (R03778, EC 2.3.1.16). Catalysed by acetyl-CoA acyltransferase: HZ993_01835, HZ993_18210.
(17) Octanoyl-CoA => trans-Oct-2-enoyl-CoA. Octanoyl-CoA + FAD <=> trans-Oct-2-enoyl-CoA + FADH2 (R03777, EC 1.3.8.7, 1.3.8.8). Catalysed by acyl-CoA dehydrogenase: HZ993_05755, HZ993_08885, HZ993_18715, HZ993_22155; long-chain-acyl-CoA dehydrogenase: HZ993_01520.
(18) trans-Oct-2-enoyl-CoA <=> (S)-3-Hydroxyoctanoyl-CoA. (S)-3-Hydroxyoctanoyl-CoA <=> trans-Oct-2-enoyl-CoA + H2O (R04746, EC 4.2.1.17). Catalysed by enoyl-CoA hydratase: HZ993_19265; 3-hydroxyacyl-CoA dehydrogenase / enoyl-CoA hydratase / 3-hydroxybutyryl-CoA epimerase: HZ993_01510.
(19) (S)-3-Hydroxyoctanoyl-CoA <=> 3-Oxooctanoyl-CoA. (S)-3-Hydroxyoctanoyl-CoA + NAD+ <=> 3-Oxooctanoyl-CoA + NADH + H+ (R04745, EC 1.1.1.35). Catalysed by 3-hydroxyacyl-CoA dehydrogenase / enoyl-CoA hydratase / 3-hydroxybutyryl-CoA epimerase: HZ993_01510; 3-hydroxyacyl-CoA dehydrogenase: HZ993_01830, HZ993_18200.
(20) 3-Oxooctanoyl-CoA <=> Hexanoyl-CoA + Acetyl-CoA. Hexanoyl-CoA + Acetyl-CoA <=> CoA + 3-Oxooctanoyl-CoA (R04747, EC 2.3.1.16). Catalysed by acetyl-CoA acyltransferase: HZ993_01835, HZ993_18210.
(21) Hexanoyl-CoA => trans-Hex-2-enoyl-CoA. Hexanoyl-CoA + FAD <=> trans-Hex-2-enoyl-CoA + FADH2 (R04751, EC 1.3.8.1, 1.3.8.7, 1.3.8.8). Catalysed by butyryl-CoA dehydrogenase: HZ993_10505; acyl-CoA dehydrogenase: HZ993_05755, HZ993_08885, HZ993_18715, HZ993_22155; long-chain-acyl-CoA dehydrogenase: HZ993_01520.
(22) trans-Hex-2-enoyl-CoA <=> (S)-Hydroxyhexanoyl-CoA. (S)-Hydroxyhexanoyl-CoA <=> trans-Hex-2-enoyl-CoA + H2O (R04749, EC 4.2.1.17). Catalysed by enoyl-CoA hydratase: HZ993_19265; 3-hydroxyacyl-CoA dehydrogenase / enoyl-CoA hydratase / 3-hydroxybutyryl-CoA epimerase: HZ993_01510.
(23) (S)-Hydroxyhexanoyl-CoA <=> 3-Oxohexanoyl-CoA. (S)-Hydroxyhexanoyl-CoA + NAD+ <=> 3-Oxohexanoyl-CoA + NADH + H+ (R04748, EC 1.1.1.35). Catalysed by 3-hydroxyacyl-CoA dehydrogenase / enoyl-CoA hydratase / 3-hydroxybutyryl-CoA epimerase: HZ993_01510; 3-hydroxyacyl-CoA dehydrogenase: HZ993_01830, HZ993_18200.
(24) 3-Oxohexanoyl-CoA <=> Butanoyl-CoA + Acetyl-CoA. Acetyl-CoA + Butanoyl-CoA <=> CoA + 3-Oxohexanoyl-CoA (R01177, EC 2.3.1.16, 2.3.1.9). Catalysed by acetyl-CoA C-acetyltransferase: HZ993_01515, HZ993_03495, HZ993_03925, HZ993_09015, HZ993_10515, HZ993_17680, HZ993_23120; acetyl-CoA acyltransferase: HZ993_01835, HZ993_18210.
(25) Butanoyl-CoA <=> Crotonoyl-CoA. Butanoyl-CoA + FAD <=> FADH2 + Crotonoyl-CoA (R01175, EC 1.3.8.1, 1.3.8.7). Catalysed by butyryl-CoA dehydrogenase: HZ993_10505; acyl-CoA dehydrogenase: HZ993_05755, HZ993_08885, HZ993_18715, HZ993_22155.
(26) Crotonoyl-CoA <=> (S)-3-Hydroxybutanoyl-CoA. (S)-3-Hydroxybutanoyl-CoA <=> Crotonoyl-CoA + H2O (R03026, EC 4.2.1.17). Catalysed by enoyl-CoA hydratase: HZ993_19265; 3-hydroxyacyl-CoA dehydrogenase / enoyl-CoA hydratase / 3-hydroxybutyryl-CoA epimerase: HZ993_01510.
(27) (S)-3-Hydroxybutanoyl-CoA <=> Acetoacetyl-CoA. (S)-3-Hydroxybutanoyl-CoA + NAD+ <=> Acetoacetyl-CoA + NADH + H+ (R01975, EC 1.1.1.35). Catalysed by 3-hydroxyacyl-CoA dehydrogenase / enoyl-CoA hydratase / 3-hydroxybutyryl-CoA epimerase: HZ993_01510; 3-hydroxyacyl-CoA dehydrogenase: HZ993_01830, HZ993_18200.
(28) Acetoacetyl-CoA <=> Acetyl-CoA. 2 Acetyl-CoA <=> CoA + Acetoacetyl-CoA (R00238, EC 2.3.1.16, 2.3.1.9). Catalysed by acetyl-CoA C-acetyltransferase: HZ993_01515, HZ993_03495, HZ993_03925, HZ993_09015, HZ993_10515, HZ993_17680, HZ993_23120; acetyl-CoA acyltransferase: HZ993_01835, HZ993_18210.

[Fatty acid biosynthesis, initiation (module M00082, complete in this genome)]
(1) Acetyl-CoA => Malonyl-CoA. ATP + Acetyl-CoA + HCO3- <=> ADP + Orthophosphate + Malonyl-CoA (R00742, EC 6.4.1.2). Catalysed by acetyl-CoA carboxylase, biotin carboxylase subunit: accC (HZ993_19190); acetyl-CoA carboxylase carboxyl transferase subunit alpha: HZ993_05405; acetyl-CoA carboxylase carboxyl transferase subunit beta: HZ993_08070; acetyl-CoA carboxylase biotin carboxyl carrier protein: HZ993_19185.
(2) Malonyl-CoA => Malonyl-[acyl-carrier protein]. Malonyl-CoA + Acyl-carrier protein <=> CoA + Malonyl-[acyl-carrier protein] (R01626, EC 2.3.1.39). Catalysed by [acyl-carrier-protein] S-malonyltransferase: fabD (HZ993_08290).
(3) From the substrate of step 1: Acetyl-CoA => Acetyl-[acyl-carrier protein]. Reaction R01624. No gene is listed for this step.
(4) Acetyl-[acyl-carrier protein] + Malonyl-[acyl-carrier protein] => Acetoacetyl-[acp]. Reaction R04355 (HZ993_05050, HZ993_05035, fabF), as in step 1 of module M00083.
- Alternative to steps 3-4: Acetyl-CoA + Malonyl-[acyl-carrier protein] => Acetoacetyl-[acp]. Acetyl-CoA + Malonyl-[acyl-carrier protein] <=> Acetoacetyl-[acp] + CoA + CO2 (R10707, EC 2.3.1.180). Catalysed by 3-oxoacyl-[acyl-carrier-protein] synthase III: HZ993_08295.

[Further reactions]
- Hexadecanoic acid => Palmitoyl-CoA. ATP + Hexadecanoic acid + CoA <=> AMP + Palmitoyl-CoA + Diphosphate (R01280, EC 6.2.1.3). Catalysed by long-chain-fatty-acid---CoA ligase: HZ993_05965, HZ993_09010, HZ993_12330, HZ993_16560, HZ993_18745, HZ993_21730.
- Hexadecanoyl-[acp] => 3-Oxostearoyl-[acp]. Hexadecanoyl-[acp] + Malonyl-[acyl-carrier protein] <=> 3-Oxostearoyl-[acp] + Acyl-carrier protein + CO2 (R07762, EC 2.3.1.179, 2.3.1.41). Catalysed by 3-oxoacyl-[acyl-carrier-protein] synthase I: HZ993_05050; 3-oxoacyl-[acyl-carrier-protein] synthase II: HZ993_05035, fabF.
- 3-Oxostearoyl-[acp] => (3R)-3-Hydroxyoctadecanoyl-[acyl-carrier protein]. 3-Oxostearoyl-[acp] + NADPH + H+ <=> (3R)-3-Hydroxyoctadecanoyl-[acyl-carrier protein] + NADP+ (R07763, EC 1.1.1.100). Catalysed by 3-oxoacyl-[acyl-carrier protein] reductase: HZ993_03505, fabG, HZ993_21875.
- (3R)-3-Hydroxyoctadecanoyl-[acyl-carrier protein] => (2E)-Octadecenoyl-[acp]. (3R)-3-Hydroxyoctadecanoyl-[acyl-carrier protein] <=> (2E)-Octadecenoyl-[acp] + H2O (R07764, EC 2.3.1.-, 4.2.1.-). Catalysed by 3-hydroxyacyl-[acyl-carrier-protein] dehydratase: fabZ.
- (2E)-Octadecenoyl-[acp] => Octadecanoyl-[acyl-carrier protein]. (2E)-Octadecenoyl-[acp] + NADH + H+ <=> Octadecanoyl-[acyl-carrier protein] + NAD+ (R07765, EC 1.3.1.9). Catalysed by enoyl-[acyl-carrier protein] reductase I: fabI.
- Links Stearoyl-CoA and Oleoyl-CoA. Stearoyl-CoA + 2 Ferrocytochrome b5 + Oxygen + 2 H+ <=> Oleoyl-CoA + 2 Ferricytochrome b5 + 2 H2O (R02222, EC 1.14.19.1). Catalysed by stearoyl-CoA desaturase (Delta-9 desaturase): HZ993_22030.
- Links Stearoyl-CoA and Oleoyl-CoA. Stearoyl-CoA + NADPH + H+ + Oxygen <=> Oleoyl-CoA + NADP+ + 2 H2O (R12048, EC 1.14.19.-). Catalysed by NADPH-dependent stearoyl-CoA 9-desaturase: HZ993_03510.

[Modules complete in this genome]
- beta-Oxidation, acyl-CoA synthesis (M00086)
- Fatty acid biosynthesis, initiation (M00082)
- Fatty acid biosynthesis, elongation (M00083)
- beta-Oxidation (M00087)
